Streptomycin biosynthesis in Lactiplantibacillus plantarum
Subsystem of Lactobacillus plantarum strain LL441 (Tjmoutinho/Lactobacillus), a genome-scale metabolic model of Lactiplantibacillus plantarum. It holds 3 reactions and 4 genes.
The model file names no subsystems; reactions are grouped by the subsystem or pathway that their identifiers have in BiGG, VMH, KEGG or MetaCyc, so a group may be only a fragment of its pathway.

1. 1D-myo-Inositol 3-phosphate phosphohydrolase (rxn00883_c), EC 3.1.3.25
   H2O + Inositol 3-phosphate => Phosphate + L-Inositol  (cytosol)
   Genes: 1590_._309_._peg_._1671

2. ATP:streptomycin 6-phosphotransferase (rxn01593_c), EC 2.7.1.72
   ATP + Streptomycin <=> ADP + Streptomycin 6-phosphate  (cytosol)
   Genes: 1590_._309_._peg_._1612 or 1590_._309_._peg_._2687

3. ATP:D-glucose 6-phosphotransferase (rxn00216_c), EC 2.7.1.1, 2.7.1.2
   ATP + D-Glucose <=> ADP + H+ + D-glucose-6-phosphate  (cytosol)
   Genes: 1590_._309_._peg_._3114

Genes: 1590_._309_._peg_._1671, 1590_._309_._peg_._1612, 1590_._309_._peg_._2687, 1590_._309_._peg_._3114